iML1515 (Training Subset) (meilerlab/ChemGIME): Threonine and Lysine Metabolism
Organism: Escherichia coli str. K-12 substr. MG1655
13 reactions and 19 genes.
The model file names no subsystems; reactions are grouped by the subsystem or pathway that their identifiers have in BiGG, VMH, KEGG or MetaCyc, so a group may be only a fragment of its pathway.

- N-Succinyl-LL-2,6-diaminoheptanedioate + H2O => LL-2,6-Diaminoheptanedioate + Succinate in the cytosol. Succinyl-diaminopimelate desuccinylase (EC 3.5.1.18), encoded by dapE.
- LL-2,6-Diaminoheptanedioate <=> Meso-2,6-Diaminoheptanedioate in the cytosol. Diaminopimelate epimerase (EC 5.1.1.7), encoded by dapF.
- 2,3-Dihydrodipicolinate + H+ + NADPH => 2,3,4,5-Tetrahydrodipicolinate + NADP+ in the cytosol. Dihydrodipicolinate reductase (NADPH) (EC 1.3.1.26), encoded by dapB.
- H2O + Succinyl-CoA + 2,3,4,5-Tetrahydrodipicolinate => CoA + N-Succinyl-2-L-amino-6-oxoheptanedioate in the cytosol. Tetrahydrodipicolinate succinylase (EC 2.3.1.117), encoded by dapD.
- 2-Oxoglutarate + N-Succinyl-LL-2,6-diaminoheptanedioate <=> N-Succinyl-2-L-amino-6-oxoheptanedioate + L-Glutamate in the cytosol. Succinyldiaminopimelate transaminase (EC 2.6.1.17), encoded by argD or puuE or astC or gabT or serC.
- L-Homoserine + ATP => O-Phospho-L-homoserine + ADP + H+ in the cytosol. Homoserine kinase (EC 2.7.1.39), encoded by thrB.
- L-Homoserine + NADP+ <=> L-Aspartate 4-semialdehyde + H+ + NADPH in the cytosol. Homoserine dehydrogenase (NADPH) (EC 1.1.1.3), encoded by metL or thrA.
- L-Threonine O-3-phosphate + H2O => Phosphate + L-Threonine in the periplasm. Phospho-L-threonine phosphatase (periplasmic) (EC 3.1.3), encoded by aphA or phoA.
- H+ + L-Lysine => 1,5-Diaminopentane + CO2 in the cytosol. Lysine decarboxylase (EC 4.1.1.18), encoded by ldcC or cadA.
- L-Allo-threonine => Acetaldehyde + Glycine in the cytosol. L-allo-Threonine Aldolase, encoded by glyA or ltaE.
- L-Allo-threonine + NADP+ <=> L-2-Amino-3-oxobutanoate + H+ + NADPH in the cytosol. L-allo-threonine dehydrogenase (EC 1.1.1.381), encoded by ydfG.
- L-2-Amino-3-oxobutanoate + H+ => Aminoacetone + CO2 in the cytosol. L-2-amino-3-oxobutanoate decarboxylation (spontaneous) (EC 1.1.1.381), spontaneous (no gene).
- L-Threonine => Acetaldehyde + Glycine in the cytosol. Threonine aldolase (EC 4.1.2.5, 4.1.2.48), encoded by glyA or ltaE.

Genes: dapE, dapF, dapB, thrB, argD, puuE, astC, gabT, serC, metL, thrA, aphA, phoA, ldcC, cadA, dapD, glyA, ltaE, ydfG